# Two-component system - Brucella abortus BDW
KEGG pathway babb02020
Organism: Brucella abortus BDW (Prokaryotes > Bacteria > Alphaproteobacteria > Brucella)
Genes are placed on KEGG's reference pathway by orthology. The organism may not use every step.
Class: Environmental Information Processing > Signal transduction

Interactions and regulation (reference wiring, genes placed by orthology)
Key: -> activation, -| inhibition, => induced expression, =| repressed expression, --- binding, -+- dissociation, ..> indirect effect, -/- lost interaction, ... state change.
Orthophosphate is linked to DK48_1778 [phoR] (relation type not given)
DK48_1778 [phoR] -> phoB (phosphorylation)
phoB => phoA
DK48_1740 [narL] => DK48_2946 [narG]; narH; narJ; narI
Potassium cation is linked to DK48_622 [envZ] (relation type not given)
DK48_622 [envZ] -> DK48_623 [ompR] (phosphorylation)
glnD -> glnB
glnB -> DK48_994 [glnL]
DK48_994 [glnL] -> ntrC (phosphorylation)
ntrC => glnA/DK48_2203 [glnA]/DK48_2234 [glnA]
Nitrogen is linked to DK48_994 [glnL] and DK48_996 [ntrY] (relation type not given)
DK48_996 [ntrY] -> DK48_997 [ntrX] (phosphorylation)
DK48_93 [chvG] -> DK48_94 [chvI] (phosphorylation)
DK48_1513 [divJ] -> pleD; divK (phosphorylation)
divK -> DK48_1474 [pleC]
divK -| DK48_1075 [cckA] (indirect effect)
DK48_1075 [cckA] -> DK48_555 [chpT] (phosphorylation)
DK48_555 [chpT] -| DK48_2646 [cpdR] (phosphorylation)
DK48_555 [chpT] -> ctrA (phosphorylation)
DK48_1474 [pleC] -> pleD (phosphorylation)
pleD is linked to 3',5'-Cyclic diGMP (relation type not given)
regB -> regA (phosphorylation)
regA => cycA/DK48_2066 [CYC]; petA; DK48_604 [CYTB]; DK48_605 [CYC1]; ccoN; ccoO; DK48_1721 [ccoQ]; ccoP; DK48_3104 [cydA]; cydB; DK48_3106 [cydX]

Genes
DK48_1778: his Kinase A domain protein [K07636; EC 2.7.13.3]
phoB (DK48_43): phosphate regulon transcriptional regulatory protein PhoB [K07657]
phoA (DK48_920): alkaline phosphatase [K01077; EC 3.1.3.1]
DK48_48: PBP superfamily domain protein [K02040]
DK48_622: HAMP domain protein [K07638; EC 2.7.13.3]
DK48_623: hypothetical protein [K07659]
DK48_1479: peptidase Do family protein [K04771; EC 3.4.21.107]
DK48_740: peptidase Do family protein [K04771; EC 3.4.21.107]
DK48_2284: efflux transporter, RND family, MFP subunit [K07799]
uraH (DK48_1587): hydroxyisourate hydrolase [K07127; EC 3.5.2.17]
DK48_2453: oxidoreductase molybdopterin binding domain protein [K07147; EC 1.8.-.-]
DK48_2454: ferric reductase like transmembrane component family protein [K17247]
fliC (DK48_2743): flagellin [K02406]
motA (DK48_2567): flagellar motor stator protein MotA [K02556]
DK48_1315: cytochrome oxidase assembly family protein [K02259; EC 1.17.99.9]
dnaA (DK48_2): chromosomal replication initiator protein DnaA [K02313]
DK48_3174: hypothetical protein [K14205; EC 2.3.2.3]
DK48_93: HAMP domain protein [K14980; EC 2.7.13.3]
DK48_94: response regulator [K14981]
DK48_2345: hpcH/HpaI aldolase/citrate lyase family protein [K01644; EC 4.1.3.34]
DK48_2530: hpcH/HpaI aldolase/citrate lyase family protein [K01644; EC 4.1.3.34]
DK48_1740: bacterial regulatory s, luxR family protein [K07684]
DK48_2946: nitrate reductase, alpha subunit [K00370; EC 1.7.5.1, 1.7.99.-]
narH (DK48_2945): nitrate reductase, beta subunit [K00371; EC 1.7.5.1, 1.7.99.-]
narI (DK48_2943): respiratory nitrate reductase, gamma subunit [K00374; EC 1.7.5.1, 1.7.99.-]
narJ (DK48_2944): nitrate reductase molybdenum cofactor assembly chaperone [K00373]
glnD (DK48_1965): protein-P-II uridylyltransferase [K00990; EC 2.7.7.59]
glnB (DK48_1108): nitrogen regulatory protein P-II [K04751]
DK48_994: his Kinase A domain protein [K07708; EC 2.7.13.3]
ntrC (DK48_995): nitrogen regulation protein NR [K07712]
glnA (DK48_1109): glutamine synthetase, type I [K01915; EC 6.3.1.2]
DK48_2203: glutamine synthetase, catalytic domain protein [K01915; EC 6.3.1.2]
DK48_2234: glutamine synthetase, catalytic domain protein [K01915; EC 6.3.1.2]
DK48_996: sensory box protein [K13598; EC 2.7.13.3]
DK48_997: bacterial regulatory , Fis family protein [K13599]
DK48_2261: acetyl-CoA C-acetyltransferase family protein [K00626; EC 2.3.1.9]
DK48_3048: acetyl-CoA C-acetyltransferase family protein [K00626; EC 2.3.1.9]
phbA (DK48_393): acetyl-CoA acetyltransferase [K00626; EC 2.3.1.9]
rpoN (DK48_1951): RNA polymerase sigma-54 factor [K03092]
DK48_1474: sensory box protein [K07716; EC 2.7.13.3]
pleD (DK48_3199): response regulator [K02488; EC 2.7.7.65]
DK48_1513: his Kinase A domain protein [K11357; EC 2.7.13.3]
divK (DK48_3200): response regulator [K11443]
DK48_1075: sensory box protein [K13587; EC 2.7.13.3]
DK48_555: hypothetical protein [K13588]
ctrA (DK48_554): response regulator [K13584]
DK48_2646: response regulator [K13589]
smoM (DK48_1737): TRAP-T family sorbitol/mannitol transporter, periplasmic binding protein, SmoM [K11688]
DK48_1739: tripartite ATP-independent periplasmic transporter, DctQ component family protein [K11689]
DK48_1738: TRAP transporter, DctM subunit [K11690]
glsA (DK48_2981): glutaminase A [K01425; EC 3.5.1.2]
regB (DK48_1975): sensor histidine kinase regB [K15011; EC 2.7.13.3]
regA (DK48_1972): photosynthetic apparatus regulatory protein regA [K15012]
petA (DK48_603): ubiquinol-cytochrome c reductase, iron-sulfur subunit [K00411; EC 7.1.1.8]
DK48_604: hypothetical protein [K00412]
DK48_605: cytochrome C1 family protein [K00413]
DK48_2066: cytochrome c family protein [K08738]
cycA (DK48_2525): D-serine/D-alanine/glycine transporter [K08738]
ccoN (DK48_1719): cytochrome c oxidase, cbb3-type, subunit I [K00404; EC 7.1.1.9]
ccoO (DK48_1720): cytochrome c oxidase, cbb3-type, subunit II [K00405]
DK48_1721: cbb3-type cytochrome oxidase component FixQ family protein [K00407]
ccoP (DK48_1722): cytochrome c oxidase, cbb3-type, subunit III [K00406]
DK48_3104: bacterial Cytochrome Ubiquinol Oxidase family protein [K00425; EC 7.1.1.7]
cydB (DK48_3105): cytochrome d ubiquinol oxidase, subunit II [K00426; EC 7.1.1.7]
DK48_3106: cyd operon protein YbgT [K00424; EC 7.1.1.7]
bepC (DK48_1169): outer membrane efflux protein BepC [K12340]
DK48_1318: polysaccharide biosynthesis/export family protein [K01991]
DK48_3037: polysaccharide biosynthesis/export family protein [K01991]
DK48_2024: low molecular weight phosphotyrosine phosphatase family protein [K25307; EC 3.1.3.48]
